Terpenoid backbone biosynthesis in Bifidobacterium ruminantium DSM 6489
Subsystem of AGORA 1.03 Bifidobacterium ruminantium DSM 6489, a genome-scale metabolic model of Bifidobacterium ruminantium DSM 6489. It holds 14 reactions and 8 genes.

1. 1-deoxy-D-xylulose 5-phosphate synthase, EC 2.2.1.7
   Glyceraldehyde 3-phosphate + H+ + pyruvate -> CO2 + 1-deoxy-D-xylulose 5-phosphate  (cytosol)
   Genes: g.239970.CDS.104

2. 1-deoxy-D-xylulose reductoisomerase, reversible
   1-deoxy-D-xylulose 5-phosphate + H+ + NADPH <-> 2-C-methyl-D-erythritol 4-phosphate + NADP+  (cytosol)
   Genes: g.239970.CDS.831

3. 2-C-methyl-D-erythritol 4-phosphate cytidylyltransferase, EC 2.7.7.60
   2-C-methyl-D-erythritol 4-phosphate + CTP + H+ -> 4-(cytidine 5-diphospho)-2-C-methyl-D-erythritol + Diphosphate  (cytosol)
   Genes: g.239970.CDS.1699

4. 4-(cytidine 5-diphospho)-2-C-methyl-D-erythritol kinase, EC 2.7.1.148
   4-(cytidine 5-diphospho)-2-C-methyl-D-erythritol + ATP -> 2-phospho-4-(cytidine 5-diphospho)-2-C-methyl-D-erythritol + ADP + H+  (cytosol)
   Genes: g.239970.CDS.1065

5. 2-C-methyl-D-erythritol 2,4-cyclodiphosphate synthase, EC 4.6.1.12
   2-phospho-4-(cytidine 5-diphospho)-2-C-methyl-D-erythritol -> 2-C-methyl-D-erythritol 2,4-cyclodiphosphate + CMP  (cytosol)
   Genes: g.239970.CDS.902

6. 2C-methyl-D-erythritol 2,4 cyclodiphosphate dehydratase
   2-C-methyl-D-erythritol 2,4-cyclodiphosphate + NADH -> 1-hydroxy-2-methyl-2-(E)-butenyl 4-diphosphate + H2O + NAD+  (cytosol)
   Genes: g.239970.CDS.206

7. 1-hydroxy-2-methyl-2-(E)-butenyl 4-diphosphate reductase (dmpp), EC 1.17.1.2
   1-hydroxy-2-methyl-2-(E)-butenyl 4-diphosphate + H+ + NADH -> Dimethylallyl diphosphate + H2O + NAD+  (cytosol)
   Genes: g.239970.CDS.426

8. 4-hydroxy-3-methylbut-2-enyl diphosphate reductase (NADP), reversible
   1-hydroxy-2-methyl-2-(E)-butenyl 4-diphosphate + H+ + NADPH <-> Dimethylallyl diphosphate + H2O + NADP+  (cytosol)
   Genes: g.239970.CDS.426

9. 1-hydroxy-2-methyl-2-(E)-butenyl 4-diphosphate reductase (ipdp), EC 1.17.1.2
   1-hydroxy-2-methyl-2-(E)-butenyl 4-diphosphate + H+ + NADH -> H2O + Isopentenyl diphosphate + NAD+  (cytosol)
   Genes: g.239970.CDS.426

10. geranylgeranyltranstransferase, EC 2.5.1.81
   2-trans,6-trans,10-trans-geranylgeranyl diphosphate(3-) + Isopentenyl diphosphate -> all-trans-Pentaprenyl diphosphate + Diphosphate  (cytosol)
   Genes: g.239970.CDS.998

11. trans-pentaprenyltranstransferase, EC 2.5.1.-
   Isopentenyl diphosphate + all-trans-Pentaprenyl diphosphate -> all-trans-Hexaprenyl diphosphate + Diphosphate  (cytosol)
   Genes: g.239970.CDS.998

12. trans-hexaprenyltranstransferase, EC 2.5.1.-
   all-trans-Hexaprenyl diphosphate + Isopentenyl diphosphate -> all-trans-Heptaprenyl diphosphate + Diphosphate  (cytosol)
   Genes: g.239970.CDS.998

13. all-trans-Heptaprenyltransferase
   all-trans-Heptaprenyl diphosphate + Isopentenyl diphosphate -> all-trans-Octaprenyl diphosphate + Diphosphate  (cytosol)
   Genes: g.239970.CDS.998

14. isopentenyl-diphosphateNAD(P)+ oxidoreductase
   1-hydroxy-2-methyl-2-(E)-butenyl 4-diphosphate + H+ + NADPH -> H2O + Isopentenyl diphosphate + NADP+  (cytosol)
   Genes: g.239970.CDS.426